Path2Models BMID000000141308: Reactions with no subsystem (part 6 of 7)
Organism: Klebsiella pneumoniae (strain 342)
1013 reactions and 891 genes.

711. MNXR21330_i, EC 4.2.1.17
   H2O + 4-coumaroyl-CoA <=> 3-(4-hydroxyphenyl)-3-hydroxy-propionyl-CoA  (intracellular)
   Genes: MetaCyc_GI0B_3002_MONOMER or MetaCyc_GI0B_2995_MONOMER or MetaCyc_GI0B_2996_MONOMER

712. MNXR22345_i, EC 1.1.1.35
   H(+) + NADH(2-) + 3-[(3aS,4S,5R,7aS)-5-hydroxy-7a-methyl-1-oxo-octahydro-1H-inden-4-yl]-3-oxopropanoyl-CoA <=> NAD(+) + 3-[(3aS,4S,5R,7aS)-5-hydroxy-7a-methyl-1-oxo-octahydro-1H-inden-4-yl]-3-hydroxypropanoyl-CoA  (intracellular)
   Genes: MetaCyc_GI0B_2276_MONOMER or MetaCyc_GI0B_1417_MONOMER or MetaCyc_GI0B_5334_MONOMER

713. MNXR22344_i, EC 4.2.1.-
   H2O + (2E)-3-[(3aS,4S,5R,7aS)-5-hydroxy-7a-methyl-1-oxo-octahydro-1H-inden-4-yl]prop-2-enoyl-CoA <=> 3-[(3aS,4S,5R,7aS)-5-hydroxy-7a-methyl-1-oxo-octahydro-1H-inden-4-yl]-3-hydroxypropanoyl-CoA  (intracellular)

714. MNXR23948_i, EC 1.3.1.9
   H(+) + NADH(2-) + a crotonyl-[acp] <=> a butyryl-[acp] + NAD(+)  (intracellular)
   Genes: MetaCyc_GI0B_3149_MONOMER

715. MNXR23951_i, EC 1.3.1.9
   H(+) + NADH(2-) + a trans-Δ2-decenoyl-[acp] <=> a decanoyl-[acp] + NAD(+)  (intracellular)
   Genes: MetaCyc_GI0B_3149_MONOMER

716. MNXR23954_i, EC 1.3.1.9
   H(+) + NADH(2-) + a trans hexadecenoyl-[acp] <=> a palmitoyl-[acp] + NAD(+)  (intracellular)
   Genes: MetaCyc_GI0B_3149_MONOMER

717. MNXR38007_i, EC 2.3.1.51
   1-palmitoyl-sn-glycerol 3-phosphate + a palmitoyl-[acp] <=> dipalmitoyl phosphatidate + holo-[acyl-carrier protein]  (intracellular)
   Genes: MetaCyc_GI0B_686_MONOMER

718. MNXR37201_i, EC 2.3.1.-
   holo-[acyl-carrier protein] + Kdo2-lipid A(6-) <=> (KDO)2-(lauroyl)-lipid IVA + a myristoyl-[acp]  (intracellular)
   Genes: MetaCyc_GI0B_1915_MONOMER

719. MNXR37202_i, EC 2.3.1.-
   (KDO)2-(palmitoleoyl-myristoyl)-lipid A + holo-[acyl-carrier protein] <=> a myristoyl-[acp] + (KDO)2-(palmitoleoyl)-lipid IVA  (intracellular)
   Genes: MetaCyc_GI0B_1915_MONOMER

720. MNXR23953_i, EC 1.3.1.9
   H(+) + NADH(2-) + a trans tetradec-2-enoyl-[acp] <=> a myristoyl-[acp] + NAD(+)  (intracellular)

721. MNXR23950_i, EC 1.3.1.9
   H(+) + NADH(2-) + a trans oct-2-enoyl-[acp] <=> an octanoyl-[acp] + NAD(+)  (intracellular)
   Genes: MetaCyc_GI0B_3149_MONOMER

722. MNXR62757_i, EC 2.3.1.181
   holo-[acyl-carrier protein] + a [glycine-cleavage complex H protein] N6-octanoyl-L-lysine <=> an octanoyl-[acp] + glycine cleavage system lipoyl carrier  (intracellular)
   Genes: MetaCyc_GI0B_3912_MONOMER

723. MNXR23934_i, EC 1.3.1.9
   H(+) + NADH(2-) + a trans-octadec-2-enoyl-[acp] <=> a stearoyl-[acp] + NAD(+)  (intracellular)

724. MNXR23949_i, EC 1.3.1.9
   H(+) + NADH(2-) + a trans hex-2-enoyl-[acp] <=> a hexanoyl-[acp] + NAD(+)  (intracellular)

725. MNXR63793_i, EC 2.3.1.41
   H(+) + a hexanoyl-[acp] + malonyl-CoA <=> CoA + CO(2) + a 3-oxo-octanoyl-[acp]  (intracellular)
   Genes: MetaCyc_GI0B_1427_MONOMER or MetaCyc_GI0B_3464_MONOMER or MetaCyc_GI0B_3468_MONOMER

726. MNXR24112_i, EC 1.2.4.1
   H(+) + pyruvate + a [pyruvate dehydrogenase E2 protein] N6-lipoyl-L-lysine <=> CO(2) + a [pyruvate dehydrogenase E2 protein] N6-S-acetyldihydrolipoyl-L-lysine  (intracellular)
   Genes: MetaCyc_GI0B_3659_MONOMER or MetaCyc_GI0B_4622_MONOMER

727. MNXR62612_i
   Thiamine diphosphate + a [pyruvate dehydrogenase E2 protein] N6-S-acetyldihydrolipoyl-L-lysine <=> a [pyruvate dehydrogenase E2 protein] N6-lipoyl-L-lysine + 2-Hydroxyethyl-ThPP  (intracellular)
   Genes: MetaCyc_GI0B_3659_MONOMER or MetaCyc_GI0B_4622_MONOMER

728. 2-Acetolactate pyruvate-lyase (carboxylating), EC 2.2.1.6
   pyruvate + 2-Hydroxyethyl-ThPP <=> H(+) + 2-acetyllactate + Thiamine diphosphate  (intracellular)
   Genes: KPK_0026 or KPK_0027 or KPK_1037 or KPK_2270 or KPK_4658 or KPK_4659 or KPK_5412 or KPK_5413

729. MNXR63289_i
   H(+) + 2-acetyllactate + an oxidized electron acceptor <=> CO(2) + butane-2,3-dione + AH2  (intracellular)

730. MNXR58323_i, EC 1.14.19.-, 1.14.19.6
   2 H2O + linoleate + an oxidized electron acceptor <=> AH2 + oleate + dioxygen  (intracellular)
   Genes: MetaCyc_GI0B_2007_MONOMER

731. MNXR22215_i
   2 Fe(2+) + 2 dioxygen <=> 2 Fe(3+) + 2 superoxide  (intracellular)

732. MNXR62621_i
   H(+) + Fe(2+) + hydrogen peroxide <=> Fe(3+) + H2O + hydroxyl  (intracellular)

733. MNXR62372_i
   H(+) + 8-oxo-dGTP <=> dGTP(3-) + hydroxyl  (intracellular)

734. MNXR62371_i
   H(+) + 8-oxo-GTP <=> GTP + hydroxyl  (intracellular)

735. MNXR62620_i
   2 CO(2) + methanethiol + ethene <=> 4-methylthio-2-oxobutanoate + hydroxyl  (intracellular)

736. R03758, EC 1.1.1.103
   2 H(+) + L-2-amino-3-oxobutanoate <=> ammonioacetone + CO(2)  (intracellular)

737. MNXR62640_i, EC 2.5.1.3
   2 H(+) + 2-Methyl-4-amino-5-hydroxymethylpyrimidine diphosphate + 2-(2-carboxy-4-methylthiazol-5-yl)ethyl phosphate <=> diphosphate(3-) + CO(2) + thiamine(1+) monophosphate(2-)  (intracellular)
   Genes: MetaCyc_GI0B_5300_MONOMER

738. MNXR63219_i
   H(+) + a 2(R)-hydroperoxy fatty acid <=> CO(2) + H2O + fatty aldehyde  (intracellular)

739. MNXR63196_i, EC 6.3.4.19
   2 H(+) + diphosphate(3-) + AMP + a [tRNAIle2]-2-lysidine34 <=> a [tRNAIle2]-cytidine34 + ATP + L-lysinium(1+)  (intracellular)
   Genes: MetaCyc_GI0B_4533_MONOMER

740. MNXR22341_i, EC 6.2.1.3
   diphosphate(3-) + AMP + 3-[(3aS,4S,7aS)-7a-methyl-1,5-dioxo-octahydro-1H-inden-4-yl]propanoyl-CoA <=> CoA + ATP + 9,17-dioxo-1,2,3,4,10,19-hexanorandrostan-5-oate  (intracellular)

741. MNXR62071_i, EC 2.7.7.19
   ATP + messenger RNA <=> diphosphate(3-) + messenger RNA  (intracellular)
   Genes: MetaCyc_GI0B_4594_MONOMER

742. MNXR22359_i, EC 6.2.1.-
   diphosphate(3-) + AMP + 3,24-dioxocholest-4-en-26-oyl-CoA <=> CoA + ATP + 3,24-dioxo-cholest-4-en-26-oate  (intracellular)

743. MNXR62686_i, EC 3.1.2.-
   2 H(+) + propanoyl-CoA + 3,24-dioxo-cholest-4-en-26-oate <=> 3-oxo-24-(isopropanoyl)-cholest-4,24-dien-26-oyl-CoA + H2O  (intracellular)

744. MNXR20434_i, EC 2.7.7.42
   ATP + a glutamine synthase <=> diphosphate(3-) + adenylyl-glutamine synthase  (intracellular)
   Genes: MetaCyc_GI0B_664_MONOMER

745. MNXR3900_i, EC 3.6.1.-
   H2O + dATP <=> H(+) + diphosphate(3-) + dAMP  (intracellular)
   Genes: MetaCyc_GI0B_1906_MONOMER

746. MNXR20784_i, EC 6.3.4.5
   H(+) + canavaninosuccinate + diphosphate(3-) + AMP <=> O-ureidohomoserine + ATP + L-aspartate(1-)  (intracellular)
   Genes: MetaCyc_GI0B_542_MONOMER

747. MNXR20176_i, EC 6.3.4.15
   a biotinylated [BCCP monomer] + diphosphate(3-) + AMP <=> a [biotin-carboxyl-carrier protein monomer] + ATP + biotin  (intracellular)
   Genes: MetaCyc_GI0B_5323_MONOMER

748. MNXR63936_i, EC 1.-.-.-
   thioredoxin + biotinate sulfoxide <=> thioredoxin disulfide + H2O + biotin  (intracellular)
   Genes: MetaCyc_GI0B_197_MONOMER or MetaCyc_GI0B_3933_MONOMER

749. MNXR61474_i, EC 1.8.4.12
   thioredoxin + a protein-L-methionine-(R)-S-oxide <=> thioredoxin disulfide + H2O + L-methionine zwitterion  (intracellular)
   Genes: MetaCyc_GI0B_3247_MONOMER

750. MNXR63596_i, EC 1.8.4.11
   thioredoxin + a protein-L-methionine-(S)-S-oxide <=> thioredoxin disulfide + H2O + L-methionine zwitterion  (intracellular)
   Genes: MetaCyc_GI0B_5050_MONOMER

751. MNXR61744_i, EC 3.4.11.18
   H2O + a protein with N-terminal methionine <=> L-methionine zwitterion + a peptide  (intracellular)
   Genes: MetaCyc_GI0B_2697_MONOMER or MetaCyc_GI0B_4553_MONOMER

752. MNXR61806_i, EC 3.4.24.32, 3.5.1.28
   H2O + peptidoglycan <=> N-acetylmuramate + a peptide  (intracellular)
   Genes: MetaCyc_GI0B_1091_MONOMER or MetaCyc_GI0B_891_MONOMER or MetaCyc_GI0B_1360_MONOMER or MetaCyc_GI0B_3663_MONOMER or MetaCyc_GI0B_4629_MONOMER or MetaCyc_GI0B_5102_MONOMER

753. MNXR61783_i, EC 3.4.21.83, 3.4.24.16, 3.4.24.70
   oligopeptide <=> a peptide  (intracellular)
   Genes: MetaCyc_GI0B_244_MONOMER or MetaCyc_GI0B_5807_MONOMER or MetaCyc_GI0B_465_MONOMER or MetaCyc_GI0B_3170_MONOMER or MetaCyc_GI0B_3241_MONOMER or MetaCyc_GI0B_1929_MONOMER

754. MNXR61767_i, EC 3.4.19.3, 3.4.19.6
   H2O + a 5-oxoprolyl-peptide <=> a peptide + 5-oxo-L-prolinate  (intracellular)
   Genes: MetaCyc_GI0B_3846_MONOMER

755. MNXR61786_i, EC 3.4.21.89
   H2O + a peptide with a leader sequence <=> a leader sequence + a peptide  (intracellular)
   Genes: MetaCyc_GI0B_1230_MONOMER

756. MNXR61741_i, EC 3.4.11.-, 3.4.11.13, 3.4.11.22, 3.4.11.23
   H2O + protein polypeptide chain <=> an L-amino acid + a peptide  (intracellular)
   Genes: MetaCyc_GI0B_1265_MONOMER

757. MNXR61746_i, EC 3.4.11.4
   H2O + tripeptide <=> an L-amino acid + dipeptide  (intracellular)
   Genes: MetaCyc_GI0B_3420_MONOMER

758. MNXR36926_i, EC 3.4.13.9
   L-proline + an L-amino acid <=> a dipeptide with proline at carboxy terminal + H2O  (intracellular)
   Genes: MetaCyc_GI0B_5333_MONOMER

759. MNXR61807_i, EC 3.4.24.-, 3.4.24.55, 3.4.24.76, 3.4.24.77
   H2O + protein polypeptide chain <=> a peptide  (intracellular)
   Genes: MetaCyc_GI0B_5807_MONOMER or MetaCyc_GI0B_465_MONOMER or MetaCyc_GI0B_3170_MONOMER or MetaCyc_GI0B_3241_MONOMER or MetaCyc_GI0B_886_MONOMER

760. MNXR61809_i, EC 3.4.24.57
   H2O + a O-sialoglycoprotein <=> a peptide  (intracellular)
   Genes: MetaCyc_GI0B_1970_MONOMER or MetaCyc_GI0B_647_MONOMER

761. 2'-Deoxyribonucleoside triphosphate:oxydized-thioredoxin 2'-oxidoreductase, EC 1.17.4.2
   thioredoxin + ribonucleoside triphosphate <=> thioredoxin disulfide + H2O + 2'-deoxyribonucleoside triphosphate  (intracellular)
   Genes: MetaCyc_GI0B_5019_MONOMER

762. 2'-Deoxyribonucleoside diphosphate:oxidized-thioredoxin 2'-oxidoreductase, EC 1.17.4.1
   thioredoxin + ribonucleoside diphosphate <=> thioredoxin disulfide + H2O + 2'-deoxyribonucleoside diphosphate  (intracellular)
   Genes: MetaCyc_GI0B_1121_MONOMER or MetaCyc_GI0B_1122_MONOMER or MetaCyc_GI0B_1509_MONOMER or MetaCyc_GI0B_1510_MONOMER

763. MNXR64198_i
   thioredoxin <=> thioredoxin disulfide + 2 e(-)  (intracellular)

764. Reduced ferredoxin:dinitrogen oxidoreductase (ATP-hydrolysing), EC 1.18.6.1
   H2 <=> 2 H(+) + 2 e(-)  (intracellular)
   Genes: MetaCyc_GI0B_1063_MONOMER

765. MNXR14612_i, EC 2.7.7.48, 2.7.7.6
   diphosphate(3-) + RNA <=> RNA + ribonucleoside triphosphate  (intracellular)
   Genes: MetaCyc_GI0B_99_MONOMER or MetaCyc_GI0B_421_MONOMER or MetaCyc_GI0B_5309_MONOMER or MetaCyc_GI0B_5310_MONOMER

766. MNXR17217_i, EC 2.7.7.56, 2.7.7.8
   RNA + ribonucleoside diphosphate <=> RNA + phosphate  (intracellular)
   Genes: MetaCyc_GI0B_110_MONOMER or MetaCyc_GI0B_551_MONOMER

767. MNXR61660_i, EC 3.1.27.1, 3.1.27.5
   RNA + H2O <=> a 3' phosphooligonucleotide + nucleoside 3'-phosphate  (intracellular)
   Genes: MetaCyc_GI0B_234_MONOMER or MetaCyc_GI0B_463_MONOMER or MetaCyc_GI0B_2358_MONOMER

768. Nucleoside-2',3'-cyclic-phosphate 3'-nucleotidohydrolase, EC 3.1.4.16
   H2O + a nucleoside 2',3'-cyclic phosphate <=> H(+) + nucleoside 3'-phosphate  (intracellular)
   Genes: MetaCyc_GI0B_5063_MONOMER

769. ATP:nucleoside-diphosphate phosphotransferase, EC 2.7.4.6
   H(+) + ATP + ribonucleoside diphosphate <=> ribonucleoside triphosphate + ADP  (intracellular)
   Genes: MetaCyc_GI0B_1272_MONOMER

770. NTP phosphohydrolase, EC 3.6.1.15, 3.6.4.13
   H2O + ribonucleoside triphosphate <=> 2 H(+) + ribonucleoside diphosphate + phosphate  (intracellular)
   Genes: MetaCyc_GI0B_5645_MONOMER

771. MNXR5047_i, EC 3.1.3.2
   H2O + thiamine(1+) monophosphate(2-) <=> thiamine(1+) + phosphate  (intracellular)
   Genes: MetaCyc_GI0B_5234_MONOMER

772. MNXR5103_i, EC 2.7.1.89
   H(+) + thiamine(1+) monophosphate(2-) + ADP <=> ATP + thiamine(1+)  (intracellular)
   Genes: MetaCyc_GI0B_3454_MONOMER

773. MNXR57101_i, EC 2.7.6.2
   H(+) + AMP + Thiamine diphosphate <=> ATP + thiamine(1+)  (intracellular)

774. MNXR22320_i, EC 1.1.1.35
   H(+) + NADH(2-) + 3,24-dioxocholest-4-en-26-oyl-CoA <=> NAD(+) + 24-hydroxy-3-oxocholest-4-en-26-oyl-CoA  (intracellular)
   Genes: MetaCyc_GI0B_2276_MONOMER or MetaCyc_GI0B_1417_MONOMER or MetaCyc_GI0B_5334_MONOMER

775. MNXR22319_i, EC 4.2.1.-
   H2O + 3-oxocholest-4,24-dien-26-oyl-CoA <=> 24-hydroxy-3-oxocholest-4-en-26-oyl-CoA  (intracellular)

776. MNXR23952_i, EC 1.3.1.9
   H(+) + NADH(2-) + a trans dodec-2-enoyl-[acp] <=> a dodecanoyl-[acp] + NAD(+)  (intracellular)

777. acyl-[acyl-carrier-protein]:NAD+ oxidoreductase, EC 1.3.1.9
   H(+) + NADH(2-) + a trans-2-enoyl-[acyl-carrier protein] <=> NAD(+) + acyl-[acyl-carrier protein]  (intracellular)
   Genes: MetaCyc_GI0B_3149_MONOMER

778. MNXR62107_i, EC 1.8.1.-
   H2O + NAD(+) + a primary alcohol <=> H(+) + NADH(2-) + alkyl hydroperoxide  (intracellular)
   Genes: MetaCyc_GI0B_3924_MONOMER

779. MNXR57437_i, EC 1.11.2.3
   A + alkyl hydroperoxide <=> 2 a primary alcohol  (intracellular)
   Genes: MetaCyc_GI0B_64_MONOMER or MetaCyc_GI0B_2498_MONOMER or MetaCyc_GI0B_4454_MONOMER

780. MNXR61891_i, EC 3.2.1.31
   acceptor beta-D-glucuronoside + H2O <=> a primary alcohol + D-glucuronate  (intracellular)

781. MNXR61965_i, EC 5.3.1.12
   keto-D-fructuronate <=> D-glucuronate  (intracellular)
   Genes: MetaCyc_GI0B_591_MONOMER

782. MNXR22348_i
   NADH(2-) + H2O <=> (6S)-6beta-hydroxy-1,4,5,6-tetrahydronicotinamide adenine dinucleotide  (intracellular)

783. MNXR22349_i
   NADH(2-) + H2O <=> (6R)-6beta-hydroxy-1,4,5,6-tetrahydronicotinamide adenine dinucleotide  (intracellular)

784. MNXR22864_i
   H2O + formyl-isoglutamine <=> formate + L-isoglutamine  (intracellular)

785. Formyl-L-methionyl peptide amidohydrolase, EC 3.5.1.88
   H2O + formyl-L-methionyl peptide <=> H(+) + formate + methionyl peptide  (intracellular)
   Genes: MetaCyc_GI0B_429_MONOMER

786. MNXR61854_i, EC 4.1.3.3
   pyruvate + N-acetyl-alpha-D-mannosamine <=> N-acetylneuraminate  (intracellular)

787. ATP:protein phosphotransferase, EC 2.7.1.13, 2.7.11.1, 2.7.11.10, 2.7.11.11, 2.7.11.12, 2.7.11.13, 2.7.11.17, 2.7.11.21, 2.7.11.22, 2.7.11.24, 2.7.11.25, 2.7.11.30, 2.7.11.8, 2.7.11.9, 2.7.12.1, 2.7.12.2
   ATP + protein polypeptide chain <=> a phosphoprotein + ADP  (intracellular)
   Genes: MetaCyc_GI0B_3252_MONOMER or MetaCyc_GI0B_5514_MONOMER

788. L-Leucyl-tRNA:protein leucyltransferase, EC 2.3.2.6
   Leu-tRNA(Leu) + protein polypeptide chain <=> L-leucyl-protein + polynucleotide  (intracellular)
   Genes: MetaCyc_GI0B_3645_MONOMER

789. MNXR63853_i
   polynucleotide <=> tRNA containing 5,6-dihydrouridine  (intracellular)
   Genes: MetaCyc_GI0B_448_MONOMER or MetaCyc_GI0B_1588_MONOMER or MetaCyc_GI0B_5240_MONOMER

790. MNXR61873_i, EC 3.1.1.29
   H2O + N-substituted aminoacyl-tRNA <=> an N-substituted amino acid + polynucleotide  (intracellular)
   Genes: MetaCyc_GI0B_2062_MONOMER

791. MNXR36846_i, EC 3.1.11.2
   DNA <=> DNA + a nucleoside monophosphate  (intracellular)
   Genes: MetaCyc_GI0B_3224_MONOMER

792. MNXR61655_i, EC 3.1.26.4
   H2O + a RNA-DNA hybrid <=> DNA + a nucleoside monophosphate  (intracellular)
   Genes: MetaCyc_GI0B_4506_MONOMER or MetaCyc_GI0B_4538_MONOMER

793. MNXR37944_i, EC 3.1.13.1
   a tRNA precursor with a 5' extension and a long 3' trailer <=> a tRNA precursor with a 5' extension + a nucleoside monophosphate  (intracellular)
   Genes: MetaCyc_GI0B_3152_MONOMER

794. MNXR37998_i, EC 3.1.13.1
   a tRNA precursor with a 5' extension and a long 3' trailer <=> a tRNA precursor with a 5' extension and a short 3' extension + a nucleoside monophosphate  (intracellular)
   Genes: MetaCyc_GI0B_234_MONOMER or MetaCyc_GI0B_463_MONOMER or MetaCyc_GI0B_2358_MONOMER or MetaCyc_GI0B_3152_MONOMER

795. MNXR38004_i, EC 3.1.13.1
   a nucleoside monophosphate <=> mutated tRNA  (intracellular)
   Genes: MetaCyc_GI0B_3152_MONOMER

796. MNXR36848_i, EC 3.1.13.1
   a nucleoside monophosphate <=> RNase II degradation substrate mRNA  (intracellular)
   Genes: MetaCyc_GI0B_234_MONOMER or MetaCyc_GI0B_463_MONOMER or MetaCyc_GI0B_2358_MONOMER or MetaCyc_GI0B_3152_MONOMER

797. MNXR61637_i, EC 3.1.11.6
   H2O + single-stranded DNA <=> a single-stranded oligodeoxyribonucleotide + a nucleoside monophosphate  (intracellular)
   Genes: MetaCyc_GI0B_1283_MONOMER or MetaCyc_GI0B_4311_MONOMER

798. MNXR61738_i, EC 3.2.2.21
   DNA + an alkylated nucleobase <=> an alkylated DNA + H2O  (intracellular)
   Genes: MetaCyc_GI0B_1647_MONOMER

799. MNXR36914_i, EC 3.2.2.23
   DNA + 2,6-diamino-5-formamido-4-hydroxypyrimidine <=> a DNA containing ring-opened 7-methylguanine + H2O  (intracellular)
   Genes: MetaCyc_GI0B_119_MONOMER

800. MNXR24306_i, EC 3.1.26.12
   a polycistronic tRNA precursor <=> a polycistronic tRNA precursor + a tRNA precursor with a 5' extension and a long 3' trailer  (intracellular)
   Genes: MetaCyc_GI0B_234_MONOMER or MetaCyc_GI0B_463_MONOMER or MetaCyc_GI0B_2358_MONOMER or MetaCyc_GI0B_3474_MONOMER

801. R02508, EC 2.5.1.48
   H(+) + succinate(2-) + cystathionine <=> L-cysteine zwitterion + O-succinyl-L-homoserinate(1-)  (intracellular)
   Genes: KPK_5446

802. MNXR21031_i
   (5-hydroxyindol-3-yl)acetaldehyde + L-cysteine zwitterion <=> 5-hydroxyindole thiazolidine carboxylate + H2O  (intracellular)

803. MNXR64187_i, EC 6.2.1.5
   ADP + phosphate + succinyl-CoA <=> CoA + succinate(2-) + ATP  (intracellular)
   Genes: MetaCyc_GI0B_3836_MONOMER or MetaCyc_GI0B_3837_MONOMER

804. MNXR52112_i, EC 1.3.5.4
   succinate(2-) + a menaquinone <=> a menaquinol + fumarate(2-)  (intracellular)
   Genes: MetaCyc_GI0B_5118_MONOMER or MetaCyc_GI0B_5119_MONOMER

805. MNXR52032_i, EC 1.8.5.3
   H2O + dimethyl sulfide + a menaquinone <=> a menaquinol + dimethyl sulfoxide  (intracellular)
   Genes: MetaCyc_GI0B_2876_MONOMER or MetaCyc_GI0B_2877_MONOMER or MetaCyc_GI0B_2878_MONOMER or MetaCyc_GI0B_3633_MONOMER or MetaCyc_GI0B_3634_MONOMER or MetaCyc_GI0B_3635_MONOMER

806. MNXR52452_i, EC 1.1.5.4
   a menaquinol + oxaloacetate <=> a menaquinone + (S)-malate  (intracellular)
   Genes: MetaCyc_GI0B_1524_MONOMER

807. MNXR62553_i, EC 1.7.5.2
   H2O + dinitrogen oxide + a menaquinone <=> 2 nitric oxide + a menaquinol  (intracellular)
   Genes: MetaCyc_GI0B_1081_MONOMER

808. MNXR63934_i, EC 1.3.5.3
   protoporphyrinogen(2-) + 3 a menaquinone <=> 3 a menaquinol + Protoporphyrin  (intracellular)
   Genes: MetaCyc_GI0B_5330_MONOMER

809. MNXR63898_i, EC 1.12.99.6
   2 H(+) + H2 + a menaquinone <=> 2 H(+) + a menaquinol  (intracellular)
   Genes: MetaCyc_GI0B_2233_MONOMER

810. MNXR52433_i, EC 1.7.2.3
   H2O + trimethylamine + a menaquinone <=> H(+) + a menaquinol + trimethylamine N-oxide  (intracellular)
   Genes: MetaCyc_GI0B_197_MONOMER or MetaCyc_GI0B_3933_MONOMER

811. MNXR22275_i, EC 1.7.9.-
   H2O + 2 an oxidized pseudoazurin + dinitrogen oxide <=> 2 H(+) + a reduced pseudoazurin + 2 nitric oxide  (intracellular)
   Genes: MetaCyc_GI0B_1081_MONOMER

812. MNXR22505_i, EC 4.3.2.1
   L-canavanine + fumarate(2-) <=> canavaninosuccinate  (intracellular)
   Genes: MetaCyc_GI0B_5433_MONOMER

813. MNXR61630_i, EC 2.8.3.5
   3-oxo monocarboxylic acid + succinyl-CoA <=> 3-oxo-fatty acyl-CoA(4-) + succinate(2-)  (intracellular)
   Genes: MetaCyc_GI0B_2278_MONOMER or MetaCyc_GI0B_2279_MONOMER

814. MNXR61995_i, EC 2.3.1.16
   CoA + 3-oxo-fatty acyl-CoA(4-) <=> acetyl-CoA(4-) + a 2,3,4-saturated fatty acyl CoA  (intracellular)
   Genes: MetaCyc_GI0B_1841_MONOMER or MetaCyc_GI0B_2915_MONOMER or MetaCyc_GI0B_2992_MONOMER or MetaCyc_GI0B_1416_MONOMER or MetaCyc_GI0B_5335_MONOMER

815. MNXR22346_i, EC 3.1.2.-
   H2O + 3-[(3aS,4S,5R,7aS)-5-hydroxy-7a-methyl-1-oxo-octahydro-1H-inden-4-yl]-3-oxopropanoyl-CoA <=> H(+) + 3-[(3aS,4S,5R,7aS)-5-hydroxy-7a-methyl-1-oxo-octahydro-1H-indene-4-carboxylate + acetyl-CoA(4-)  (intracellular)

816. MNXR61852_i, EC 6.4.1.2
   H(+) + ADP + phosphate + malonyl-CoA <=> acetyl-CoA(4-) + ATP + bicarbonate  (intracellular)
   Genes: MetaCyc_GI0B_453_MONOMER or MetaCyc_GI0B_452_MONOMER or MetaCyc_GI0B_1439_MONOMER or MetaCyc_GI0B_4536_MONOMER

817. MNXR63875_i, EC 6.4.1.2
   a biotinylated [BCCP dimer] + malonyl-CoA <=> a carboxylated-biotinylated [BCCP dimer] + acetyl-CoA(4-)  (intracellular)
   Genes: MetaCyc_GI0B_452_MONOMER or MetaCyc_GI0B_1439_MONOMER or MetaCyc_GI0B_4536_MONOMER

818. MNXR62627_i, EC 2.3.1.16
   CoA + 3-oxohexanoyl-CoA <=> acetyl-CoA(4-) + butanoyl-CoA  (intracellular)
   Genes: MetaCyc_GI0B_1416_MONOMER or MetaCyc_GI0B_5335_MONOMER

819. MNXR22325_i, EC 2.3.1.16
   CoA + 3,22-dioxochol-4-en-24-oyl-CoA <=> acetyl-CoA(4-) + 3-oxo-23,24-bisnorchol-4-en-22-oyl-CoA  (intracellular)
   Genes: MetaCyc_GI0B_1841_MONOMER or MetaCyc_GI0B_2915_MONOMER or MetaCyc_GI0B_2992_MONOMER or MetaCyc_GI0B_1416_MONOMER or MetaCyc_GI0B_5335_MONOMER

820. MNXR21332_i, EC 2.3.1.16
   CoA + 4-hydroxybenzoyl-acetyl-CoA <=> acetyl-CoA(4-) + 4-hydroxybenzoyl-CoA(4-)  (intracellular)
   Genes: MetaCyc_GI0B_1841_MONOMER or MetaCyc_GI0B_2915_MONOMER or MetaCyc_GI0B_2992_MONOMER or MetaCyc_GI0B_1416_MONOMER or MetaCyc_GI0B_5335_MONOMER

821. acetyl-CoA:phosphinothricin N-acetyltransferase, EC 2.3.1.183
   H(+) + CoA + N-acetylphosphinatothricinate(2-) <=> acetyl-CoA(4-) + phosphinothricin(1-)  (intracellular)
   Genes: MetaCyc_GI0B_5625_MONOMER or MetaCyc_GI0B_1598_MONOMER

822. MNXR61623_i, EC 2.8.3.9
   acetoacetate + butanoyl-CoA <=> butyrate + acetoacetyl-CoA  (intracellular)
   Genes: MetaCyc_GI0B_2278_MONOMER

823. MNXR64155_i, EC 2.8.3.5
   acetoacetate + succinyl-CoA <=> succinate(2-) + acetoacetyl-CoA  (intracellular)
   Genes: MetaCyc_GI0B_2278_MONOMER or MetaCyc_GI0B_2279_MONOMER

824. MNXR444_i, EC 4.2.1.3
   H2O + cis-aconitate(3-) <=> D-threo-isocitrate(3-)  (intracellular)
   Genes: MetaCyc_GI0B_3163_MONOMER or MetaCyc_GI0B_4615_MONOMER

825. RXN-14047
   citrate <=> D-threo-isocitrate(3-)  (intracellular)
   Genes: MetaCyc_GI0B_3163_MONOMER or MetaCyc_GI0B_4615_MONOMER

826. MNXR64196_i, EC 2.3.1.117
   H2O + (S)-2,3,4,5-tetrahydrodipicolinate(2-) + succinyl-CoA <=> CoA + L-2-succinylamino-6-oxoheptanedioate(3-)  (intracellular)
   Genes: MetaCyc_GI0B_4555_MONOMER

827. MNXR59098_i, EC 3.2.1.135, 3.2.1.41, 3.2.1.54
   H2O + pullulans <=> alpha-maltotriose  (intracellular)
   Genes: MetaCyc_GI0B_4574_MONOMER

828. MNXR21689_i
   fluoroacetaldehyde + glycerone phosphate <=> 5-fluoro-5-deoxy-d-ribulose-1-phosphate  (intracellular)

829. MNXR21688_i, EC 5.3.1.-
   5-fluoro-5-deoxy-D-ribose-1-phosphate <=> 5-fluoro-5-deoxy-d-ribulose-1-phosphate  (intracellular)
   Genes: MetaCyc_GI0B_3950_MONOMER

830. MNXR63889_i
   H(+) + ADP + 3-(3-sn-phosphatidyl)-sn-glycerol 1-phosphate <=> ATP + sn-glycerol 3-phosphate(2-)  (intracellular)
   Genes: MetaCyc_GI0B_1633_MONOMER

831. MNXR22800_i
   2 a biotinylated [BCCP monomer] <=> a biotinylated [BCCP dimer]  (intracellular)

832. MNXR61487_i, EC 2.1.1.63
   a DNA containing 6-O-methylguanine + peptidyl-cysteine <=> DNA (without 6-O-methylguanine) + a protein-S-methyl-L-cysteine  (intracellular)
   Genes: MetaCyc_GI0B_1519_MONOMER or MetaCyc_GI0B_2925_MONOMER or MetaCyc_GI0B_4265_MONOMER

833. MNXR23192_i
   H(+) + HSO(3)(-) <=> HSO(3)(-)  (intracellular)

834. MNXR62024_i, EC 1.3.8.-
   H(+) + isobutyryl-CoA + FAD <=> H(+) + FADH2 + methylacrylyl-CoA  (intracellular)

835. MNXR62029_i, EC 4.2.1.17
   H2O + methylacrylyl-CoA <=> 3-hydroxy-2-methylpropanoyl-CoA(4-)  (intracellular)
   Genes: MetaCyc_GI0B_3002_MONOMER or MetaCyc_GI0B_2995_MONOMER or MetaCyc_GI0B_2996_MONOMER

836. 3-Hydroxy-2-methylpropanoyl-CoA hydrolase, EC 3.1.2.4
   H(+) + CoA + 3-hydroxy-2-isobutyrate <=> 3-hydroxy-2-methylpropanoyl-CoA(4-) + H2O  (intracellular)
   Genes: MetaCyc_GI0B_2995_MONOMER

837. MNXR24137_i, EC 3.2.2.27
   uracil + an AP(apurinic or apyrimidinic) site created by glycosylic bond cleavage <=> a DNA with uracil  (intracellular)
   Genes: MetaCyc_GI0B_1219_MONOMER

838. MNXR21667_i, EC 2.4.2.1
   5'-chloro-5'-deoxyadenosine + phosphate <=> 5-chloro-5-deoxyribose 1-phosphate + adenine  (intracellular)
   Genes: MetaCyc_GI0B_4775_MONOMER

839. MNXR21687_i, EC 2.4.2.1
   5'-deoxy-5'-fluoroadenosine + phosphate <=> 5-fluoro-5-deoxy-D-ribose-1-phosphate + adenine  (intracellular)
   Genes: MetaCyc_GI0B_4775_MONOMER

840. ATP:3'-dephospho-CoA 5-triphosphoribosyltransferase, EC 2.7.8.25
   adenine + 2'-(5''-triphosphoribosyl)-3'-dephospho-CoA <=> ATP + 3'-dephospho-CoA(2-)  (intracellular)
   Genes: MetaCyc_GI0B_2896_MONOMER or MetaCyc_GI0B_4712_MONOMER

841. RXN-14029
   a purine 2'-deoxyribonucleoside: + phosphate <=> purine nucleobase + 2-deoxy-alpha-D-ribose 1-phosphate(2-)  (intracellular)
   Genes: MetaCyc_GI0B_4775_MONOMER

842. MNXR37237_i, EC 2.4.2.1
   purine ribonucleoside + phosphate <=> alpha-D-ribose 1-phosphate(2-) + purine nucleobase  (intracellular)
   Genes: MetaCyc_GI0B_4775_MONOMER

843. MNXR55873_i
   H(+) + ADP + alpha-D-ribose 1,5-bisphosphate <=> alpha-D-ribose 1-phosphate(2-) + ATP  (intracellular)

844. S-(2-Hydroxyacyl)glutathione hydrolase, EC 3.1.2.6
   H2O + S-(2-hydroxyacyl)glutathione <=> glutathione + 2-hydroxy carboxylate  (intracellular)
   Genes: MetaCyc_GI0B_4508_MONOMER

845. MNXR22144_i, EC 3.1.1.32
   H2O + 1-palmitoyl-2-linoleoyl-phosphatidylcholine <=> H(+) + palmitate + 2-18:2(9Z,12Z)-lysophosphatidylcholine  (intracellular)

846. MNXR1047_i, EC 1.11.1.6
   2 H2O + acetaldehyde <=> hydrogen peroxide + ethanol  (intracellular)
   Genes: MetaCyc_GI0B_2234_MONOMER or MetaCyc_GI0B_2537_MONOMER or MetaCyc_GI0B_3206_MONOMER

847. MNXR23435_i, EC 3.1.3.1
   ethanol + phosphate <=> ethyl phosphate(2-) + H2O  (intracellular)
   Genes: MetaCyc_GI0B_4360_MONOMER

848. MNXR61879_i, EC 2.3.1.109
   H(+) + CoA + N(2)-(3-carboxylatopropionyl)-L-arginine(1-) <=> L-argininium(1+) + succinyl-CoA  (intracellular)
   Genes: MetaCyc_GI0B_2968_MONOMER or MetaCyc_GI0B_3222_MONOMER

849. MNXR63343_i, EC 2.3.1.109
   H(+) + N(2)-succinyl-L-ornithinate(1-) + CoA <=> L-ornithinium(1+) + succinyl-CoA  (intracellular)
   Genes: MetaCyc_GI0B_2968_MONOMER or MetaCyc_GI0B_3222_MONOMER

850. citrate hydroxymutase, EC 4.2.1.3
   isocitrate(3-) <=> citrate  (intracellular)
   Genes: KPK_3162 or KPK_4614 or KPK_4725

851. 3-isopropylmalate dehydratase, EC 4.2.1.33
   (2S)-2-isopropylmalate(2-) <=> (2R,3S)-3-isopropylmalate(2-)  (intracellular)
   Genes: KPK_4664 or KPK_4665 or MetaCyc_GI0B_4665_MONOMER or MetaCyc_GI0B_4666_MONOMER

852. MNXR62778_i
   H(+) + H2O + N-methylmyosmine <=> H(+) + pseudooxynicotine  (intracellular)

853. MNXR21736_i, EC 1.11.1.19
   4 H(+) + phthalate(2-) + 2,2'-disulfonyl azobenzene + 3-[(4-amino-6-chloro-1,3,5-triazin-2-yl)amino]benzenesulfonate <=> Reactive Blue 5 + hydrogen peroxide  (intracellular)
   Genes: MetaCyc_GI0B_1364_MONOMER

854. MNXR20632_i, EC 2.7.11.5
   a phosphorylated isocitrate dehydrogenase + ADP <=> an isocitrate dehydrogenase + ATP  (intracellular)
   Genes: MetaCyc_GI0B_5278_MONOMER

855. MNXR11325_i, EC 2.7.8.26
   H(+) + GMP(3-) + adenosylcobalamin 5'-phosphate <=> adenosylcobinamide-GDP + alpha-ribazole 5'-phosphate(2-)  (intracellular)
   Genes: MetaCyc_GI0B_1724_MONOMER

856. MNXR19906_i, EC 3.4.21.88
   cleaved repressor LexA <=> repressor LexA  (intracellular)
   Genes: MetaCyc_GI0B_5246_MONOMER

857. beta-Lactamhydrolase, EC 3.5.2.6
   beta-lactam + H2O <=> a substituted β-amino acid  (intracellular)
   Genes: MetaCyc_GI0B_1542_MONOMER or MetaCyc_GI0B_2698_MONOMER or MetaCyc_GI0B_2781_MONOMER or MetaCyc_GI0B_2801_MONOMER

858. MNXR63869_i, EC 3.9.1.-
   GMP(3-) + N(alpha)-acetyl-L-lysine methyl ester <=> N(epsilon)-(5'-guanylyl)-N(alpha)-acetyl-L-lysine methyl ester + H2O  (intracellular)
   Genes: MetaCyc_GI0B_3457_MONOMER

859. MNXR24206_i, EC 2.7.7.-
   an insertion sequence element IS30 <=> an insertion sequence IS30 with integrated transposon  (intracellular)
   Genes: MetaCyc_GI0B_5861_MONOMER or MetaCyc_GI0B_5588_MONOMER or MetaCyc_GI0B_3419_MONOMER

860. MNXR9193_i, EC 5.4.99.28
   a tRNA pseudouridine32 <=> a tRNA uridine32  (intracellular)
   Genes: MetaCyc_GI0B_989_MONOMER or MetaCyc_GI0B_3409_MONOMER

861. MNXR62348_i, EC 3.4.16.4
   a peptidoglycan dimer (meso-diaminopimelate containing) + 2 H2O <=> a peptidoglycan with D,D cross-links (meso-diaminopimelate containing) + 2 D-alanine zwitterion + Undecaprenyl diphosphate  (intracellular)
   Genes: MetaCyc_GI0B_529_MONOMER or MetaCyc_GI0B_1720_MONOMER or MetaCyc_GI0B_3694_MONOMER or MetaCyc_GI0B_3910_MONOMER

862. MNXR62278_i, EC 3.4.16.4
   H(+) + a peptidoglycan with D,D cross-link (S. aureus) + 4 D-alanine zwitterion + Undecaprenyl diphosphate <=> 2 a peptidoglycan dimer (S. aureus) + 3 H2O  (intracellular)
   Genes: MetaCyc_GI0B_529_MONOMER or MetaCyc_GI0B_1720_MONOMER or MetaCyc_GI0B_3694_MONOMER or MetaCyc_GI0B_3910_MONOMER

863. MNXR62347_i, EC 2.4.1.129
   H(+) + a peptidoglycan dimer (S. aureus) + Undecaprenyl diphosphate <=> 2 undecaprenyldiphospho-N-acetyl-(N-acetylglucosaminyl)muramoyl-L-alanyl-D-isoglutaminyl-(glycyl)5-L-lysyl-D-alanyl-D-alanine  (intracellular)
   Genes: MetaCyc_GI0B_504_MONOMER or MetaCyc_GI0B_4570_MONOMER or MetaCyc_GI0B_4654_MONOMER